Organism: Homo sapiens
Category: Metabolic

Summary:
A triglyceride (TG, triacylglycerol, TAG, or triacylglyceride) is an ester derived from glycerol and three fatty acids. Triglycerides are the main constituents of body fat in humans and other animals, as well as vegetable fat. They are also present in the blood to enable the bidirectional transference of adipose fat and blood glucose from the liver, and are a major component of human skin oils. (Wikipedia) De novo biosynthesis of triglycerides is also known as the phosphatidic acid pathway, and it is mainly associated with the liver and adipose tissue. All membrane-localized enzymes are coloured dark green in the image. First, dihydroxyacetone phosphate (or glycerone phosphate) from glycolysis is used by the cytosolic enzyme glycerol-3-phosphate dehydrogenase [NAD(+)] to synthesize sn-glycerol 3-phosphate. Second, the mitochondrial outer membrane enzyme glycerol-3-phosphate acyltransferase esterifies an acyl-group to the sn-1 position of sn-glycerol 3-phosphate to form 1-acyl-sn-glycerol 3-phosphate (lysophosphatidic acid or LPA). The next three steps are localized to the endoplasmic reticulum membrane. The enzyme 1-acyl-sn-glycerol-3-phosphate acyltransferase converts LPA into phosphatidic acid (1,2-diacyl-sn-glycerol 3-phosphate) by esterifying an acyl-group to the sn-2 position of the glycerol backbone. Next, magnesium-dependent phosphatidate phosphatase catalyzes the conversion of phosphatidic acid into diacylglycerol. Last, the enzyme diacylglycerol O-acyltransferase synthesizes triacylglycerol from diacylglycerol and a fatty acyl-CoA.

Proteins:
Glycerol-3-phosphate acyltransferase 1, mitochondrial (GPAM, Q9HCL2); Glycerol-3-phosphate dehydrogenase [NAD(+)], cytoplasmic (GPD1, P21695); 1-acyl-sn-glycerol-3-phosphate acyltransferase alpha (AGPAT1, Q99943); Diacylglycerol O-acyltransferase 1 (DGAT1, O75907); Phosphatidate phosphatase LPIN1 (LPIN1, Q14693)

Metabolites:
Coenzyme A; DG(16:0/22:1(13Z)/0:0); Dihydroxyacetone phosphate; Erucoyl-CoA; Glycerol 3-phosphate; Hydrogen Ion; LPA(16:0/0:0); NAD; NADH; Nervonoyl-CoA; PA(16:0/22:1(13Z)); Palmityl-CoA; Phosphate; TG(16:0/22:1(13Z)/24:1(15Z)); Water

Reactions:
1. NADH + Dihydroxyacetone phosphate + Hydrogen Ion => NAD + Glycerol 3-phosphate; catalyst: Glycerol-3-phosphate dehydrogenase [NAD(+)], cytoplasmic (GPD1)
2. Palmityl-CoA + Glycerol 3-phosphate => Coenzyme A + LPA(16:0/0:0); catalyst: Glycerol-3-phosphate acyltransferase 1, mitochondrial (GPAM)
3. LPA(16:0/0:0) + Erucoyl-CoA => Coenzyme A + PA(16:0/22:1(13Z)); catalyst: 1-acyl-sn-glycerol-3-phosphate acyltransferase alpha (AGPAT1)
4. Water + PA(16:0/22:1(13Z)) => DG(16:0/22:1(13Z)/0:0) + Phosphate; catalyst: Phosphatidate phosphatase LPIN1 (LPIN1)
5. DG(16:0/22:1(13Z)/0:0) + Nervonoyl-CoA => Coenzyme A + TG(16:0/22:1(13Z)/24:1(15Z)); catalyst: Diacylglycerol O-acyltransferase 1 (DGAT1)

Linked pathways:
Glycolysis via Dihydroxyacetone phosphate

References:
PMID 18238778, PMID 21873652, PMID 16214399, PMID 8944226, PMID 24549054, PMID 7772607, PMID 14702039, PMID 17974005

Pathway: De Novo Triacylglycerol Biosynthesis TG(16:0/22:1(13Z)/24:1(15Z)) (SMP0017912, PW018787)